FNED7-bin-2_model_KBase_model (celawson87/reverseEcology): Tyrosine metabolism
Organism: an organism or community that the file does not name
3 reactions and 5 genes.
The model file names no subsystems; reactions are grouped by the subsystem or pathway that their identifiers have in BiGG, VMH, KEGG or MetaCyc, so a group may be only a fragment of its pathway.

reaction | equation | compartment | EC | gene rule | PMID
L tyrosine carboxy lyase tyramine forming | H+ + L-Tyrosine → CO2 + Tyramine | cytosol_0 | 4.1.1.25, 4.1.1.28 | ((FNED7-bin-2.genome.CDS.368)) or ((FNED7-bin-2.genome.CDS.1779)) | -
3 4 Dihydroxy L phenylalanine carboxy lyase | H+ + L-Dopa ⇌ CO2 + Dopamine | cytosol_0 | 4.1.1.25, 4.1.1.28 | FNED7-bin-2.genome.CDS.1779 | -
3,4-Dihydroxyphenylethyleneglycol:NAD+ oxidoreductase | NAD + 3,4-Dihydroxyphenylethyleneglycol ⇌ NADH + H+ + 3,4-Dihydroxymandelaldehyde | cytosol_0 | 1.1.1.1 | FNED7-bin-2.genome.CDS.2397 or FNED7-bin-2.genome.CDS.2664 or FNED7-bin-2.genome.CDS.2955 | -